Two-component system - Burkholderia multivorans DDS 15A-1
KEGG pathway bmk02020
Organism: Burkholderia multivorans DDS 15A-1 (Prokaryotes > Bacteria > Betaproteobacteria > Burkholderia)
Genes are placed on KEGG's reference pathway by orthology. The organism may not use every step.
Class: Environmental Information Processing > Signal transduction

Interactions and regulation (reference wiring, genes placed by orthology)
- Orthophosphate is linked to phoR (relation type not given).
- phoR activates phoB by phosphorylation.
- DM80_4566 [narL] induces expression of DM80_5598 [narG], narH, narJ and narI.
- Potassium cation is linked to DM80_2560 [envZ]/DM80_3033 [envZ] (relation type not given).
- DM80_2560 [envZ]/DM80_3033 [envZ] activates ompR/DM80_281 [ompR]/DM80_2559 [ompR] by phosphorylation.
- D-Glucose is linked to DM80_4429 [rcsC]/DM80_4432 [rcsC] (relation type not given).
- Copper is linked to DM80_5897 [cusS] group (DM80_5897 [cusS], DM80_5914 [cusS], DM80_3495 [cusS], DM80_632 [cusS]) (relation type not given).
- DM80_5897 [cusS] group activates cusR group (cusR, DM80_5896 [cusR], DM80_5913 [cusR], DM80_3494 [cusR]) by phosphorylation.
- cusR group induces expression of DM80_5884 [cusB]/DM80_6078 [cusB] and DM80_5883 [cusA]/DM80_6077 [cusA].
- L-Noradrenaline/L-Adrenaline activates DM80_6312 [qseC]/DM80_5975 [qseC].
- DM80_6312 [qseC]/DM80_5975 [qseC] activates DM80_6313 [qseB]/DM80_5974 [qseB] by phosphorylation.
- DM80_6313 [qseB]/DM80_5974 [qseB] induces expression of DM80_1536 [fliC], DM80_1508 [fliA], motA/DM80_4171 [motA], DM80_1527 [flhD] and flhC.
- Potassium cation activates kdpD.
- kdpD activates DM80_2680 [kdpE] by phosphorylation.
- DM80_2680 [kdpE] induces expression of kdpA, kdpB and kdpC.
- DM80_1657 [tctE]/DM80_4274 [tctE]/DM80_3521 [tctE] activates DM80_4273 [tctD]/DM80_3522 [tctD]/DM80_1658 [tctD] by phosphorylation.
- DM80_4273 [tctD]/DM80_3522 [tctD]/DM80_1658 [tctD] induces expression of DM80_3767 [tctA].
- glnD activates glnB.
- glnB activates DM80_2819 [glnL].
- DM80_2819 [glnL] activates ntrC by phosphorylation.
- ntrC induces expression of glnA group (glnA, DM80_1930 [glnA], DM80_2802 [glnA], DM80_5104 [glnA]).
- Nitrogen is linked to DM80_2819 [glnL] and DM80_1788 [ntrY] (relation type not given).
- DM80_1788 [ntrY] activates DM80_1789 [ntrX] by phosphorylation.
- Succinate/(S)-Malate/L-Aspartate is linked to DM80_2045 [dctB]/DM80_4767 [dctB] (relation type not given).
- DM80_2045 [dctB]/DM80_4767 [dctB] activates DM80_2046 [dctD]/DM80_4766 [dctD] by phosphorylation.
- DM80_2046 [dctD]/DM80_4766 [dctD] induces expression of dctA/DM80_1025 [dctA].
- rpoN induces expression of DM80_2324 [pilA].
- L-Noradrenaline/L-Adrenaline is linked to DM80_6312 [qseC]/DM80_5975 [qseC] (relation type not given).
- The complex of cheA/DM80_3677 [cheA] + aer group (aer, tar, DM80_29 [tsr], DM80_1520 [tsr], DM80_5332 [tsr], DM80_6546 [tsr], DM80_3488 [mcp], DM80_3420 [mcp], DM80_5164 [mcp], DM80_211 [mcp], DM80_2082 [mcp], DM80_3997 [mcp], DM80_4169 [mcp], DM80_5499 [mcp]) + DM80_1521 [cheW] activates cheY/DM80_1523 [cheY]/DM80_3673 [cheY] and DM80_1517 [cheB] group (DM80_1517 [cheB], DM80_4572 [cheB], DM80_4573 [cheBR], DM80_3895 [cheBR]) by phosphorylation.
- DM80_1517 [cheB] group inhibits aer group by demethylation.
- DM80_1519 [cheR]/DM80_4573 [cheBR]/DM80_3895 [cheBR] activates aer group by methylation.
- The complex of DM80_4118 [wspA] + DM80_4117 [wspB]/DM80_4115 [wspD] + DM80_4114 [wspE] activates DM80_3705 [wspR] and DM80_4113 [wspF]/DM80_3704 [wspF] by phosphorylation.
- DM80_4113 [wspF]/DM80_3704 [wspF] inhibits DM80_4118 [wspA] by demethylation.
- DM80_3705 [wspR] is linked to 3',5'-Cyclic diGMP (relation type not given).
- DM80_4116 [wspC] activates DM80_4118 [wspA] by methylation.
- Succinate/Fumarate is linked to DM80_5063 [dctS] (relation type not given).
- DM80_5063 [dctS] activates DM80_5064 [dctR] by phosphorylation.
- DM80_5064 [dctR] induces expression of dctP, DM80_5061 [dctQ] and DM80_5060 [dctM].
- Oxygen is linked to DM80_4373 [fixL] (relation type not given).
- DM80_1822 [regB] activates DM80_1823 [regA] by phosphorylation.
- DM80_1823 [regA] induces expression of cyt/DM80_1488 [CYC]/DM80_6354 [CYC], petA, DM80_1235 [CYTB], DM80_1234 [CYC1], cydA group (cydA, DM80_6262 [cydA], DM80_4688 [cydA], DM80_5616 [cydA], DM80_5731 [cydA]), cydB and DM80_3290 [cydX]/DM80_2096 [cydX].
- flgM inhibits DM80_1508 [fliA].

Genes
- phoR (DM80_347): phosphate regulon sensor kinase PhoR [K07636; EC 2.7.13.3]
- phoB (DM80_348): phosphate regulon transcriptional regulatory protein PhoB [K07657]
- pstS (DM80_353): phosphate ABC transporter, phosphate-binding protein PstS [K02040]
- DM80_6067: PBP superfamily domain protein [K02040]
- DM80_2560: HAMP domain protein [K07638; EC 2.7.13.3]
- DM80_3033: putative oxidative stress related two component system, sensor kinase [K07638; EC 2.7.13.3]
- DM80_281: hypothetical protein [K07659]
- DM80_2559: hypothetical protein [K07659]
- ompR (DM80_3034): transcriptional regulatory protein ompR [K07659]
- DM80_2350: peptidase Do family protein [K04771; EC 3.4.21.107]
- DM80_5960: trypsin-like peptidase domain protein [K04771; EC 3.4.21.107]
- DM80_511: peptidase Do family protein [K04771; EC 3.4.21.107]
- DM80_5453: PDZ domain protein [K04771; EC 3.4.21.107]
- DM80_437: efflux transporter, RND family, MFP subunit [K07799]
- DM80_438: MMPL family protein [K07788]
- DM80_2577: acrB/AcrD/AcrF family protein [K07789]
- DM80_439: acrB/AcrD/AcrF family protein [K07789]
- DM80_5897: heavy metal sensor kinase family protein [K07644; EC 2.7.13.3]
- DM80_5914: heavy metal sensor kinase family protein [K07644; EC 2.7.13.3]
- DM80_3495: heavy metal sensor kinase family protein [K07644; EC 2.7.13.3]
- DM80_632: heavy metal sensor kinase family protein [K07644; EC 2.7.13.3]
- DM80_5896: response regulator [K07665]
- DM80_5913: response regulator [K07665]
- DM80_3494: response regulator [K07665]
- cusR (DM80_633): transcriptional regulatory protein CusR [K07665]
- DM80_5884: efflux transporter, RND family, MFP subunit [K07798]
- DM80_6078: efflux transporter, RND family, MFP subunit [K07798]
- DM80_5883: heavy metal efflux pump, CzcA family protein [K07787]
- DM80_6077: heavy metal efflux pump, CzcA family protein [K07787]
- DM80_6312: his Kinase A domain protein [K07645; EC 2.7.13.3]
- DM80_5975: HAMP domain protein [K07645; EC 2.7.13.3]
- DM80_6313: hypothetical protein [K07666]
- DM80_5974: hypothetical protein [K07666]
- DM80_1527: flagellar transcriptional activator family protein [K02403]
- flhC (DM80_1526): flagellar transcriptional regulator FlhC [K02402]
- DM80_1536: hypothetical protein [K02406]
- DM80_1508: RNA polymerase sigma factor, FliA/WhiG family protein [K02405]
- motA (DM80_1525): flagellar motor stator protein MotA [K02556]
- DM80_4171: motA/TolQ/ExbB proton channel family protein [K02556]
- kdpD (DM80_2679): sensor protein kdpD [K07646; EC 2.7.13.3]
- DM80_2680: response regulator [K07667]
- kdpA (DM80_2676): K+-transporting ATPase, A subunit [K01546]
- kdpB (DM80_2677): K+-transporting ATPase, B subunit [K01547; EC 7.2.2.6]
- kdpC (DM80_2678): K+-transporting ATPase, C subunit [K01548]
- DM80_1657: his Kinase A domain protein [K07649; EC 2.7.13.3]
- DM80_4274: his Kinase A domain protein [K07649; EC 2.7.13.3]
- DM80_3521: HAMP domain protein [K07649; EC 2.7.13.3]
- DM80_4273: hypothetical protein [K07774]
- DM80_3522: hypothetical protein [K07774]
- DM80_1658: hypothetical protein [K07774]
- DM80_3767: tripartite tricarboxylate transporter TctB family protein [K07793]
- DM80_2078: cytochrome oxidase assembly family protein [K02259; EC 1.17.99.9]
- dnaA (DM80_1683): chromosomal replication initiator protein DnaA [K02313]
- DM80_5465: hypothetical protein [K14205; EC 2.3.2.3]
- DM80_19: efflux transporter, RND family, MFP subunit [K18094]
- DM80_18: RND transporter, hydrophobe/amphiphile efflux-1 family protein [K18095]
- ddpX (DM80_5370): D-alanyl-D-alanine dipeptidase [K08641; EC 3.4.13.22]
- DM80_3852: hpcH/HpaI aldolase/citrate lyase family protein [K01644; EC 4.1.3.34]
- DM80_1413: hpcH/HpaI aldolase/citrate lyase family protein [K01644; EC 4.1.3.34]
- cimH (DM80_4768): citrate/malate transporter [K11616]
- DM80_4566: bacterial regulatory s, luxR family protein [K07684]
- DM80_5598: nitrate reductase, alpha subunit [K00370; EC 1.7.5.1, 1.7.99.-]
- narH (DM80_5599): nitrate reductase, beta subunit [K00371; EC 1.7.5.1, 1.7.99.-]
- narI (DM80_5601): respiratory nitrate reductase, gamma subunit [K00374; EC 1.7.5.1, 1.7.99.-]
- narJ (DM80_5600): nitrate reductase molybdenum cofactor assembly chaperone [K00373]
- DM80_4429: his Kinase A domain protein [K07677; EC 2.7.13.3]
- DM80_4432: response regulator [K07677; EC 2.7.13.3]
- DM80_1660: bacterial regulatory s, luxR family protein [K07687]
- DM80_3375: bacterial regulatory s, luxR family protein [K07687]
- DM80_4430: bacterial regulatory s, luxR family protein [K07687]
- DM80_5163: bacterial regulatory s, luxR family protein [K07687]
- DM80_3374: sensory box protein [K07679; EC 2.7.13.3]
- blaCTX (DM80_5361): beta-lactamase CTX-M-27 [K01467; EC 3.5.2.6]
- DM80_6457: beta-lactamase family protein [K01467; EC 3.5.2.6]
- DM80_14: hypothetical protein [K07346]
- DM80_1815: hypothetical protein [K07347]
- cpaB (DM80_136): Flp pilus assembly protein CpaB [K02279]
- DM80_135: bacterial type II and III secretion system family protein [K02280]
- DM80_134: AAA domain protein [K02282]
- DM80_133: type II/IV secretion system family protein [K02283; EC 7.4.2.8]
- DM80_5826: ftsK/SpoIIIE family protein [K02283; EC 7.4.2.8]
- DM80_132: type II secretion system (T2SS), F family protein [K12510]
- DM80_131: type II secretion system (T2SS), F family protein [K12511]
- DM80_130: TPR repeat family protein [K27079]
- DM80_128: tad-like Flp pilus-assembly family protein [K27080]
- glnD (DM80_2954): protein-P-II uridylyltransferase [K00990; EC 2.7.7.59]
- glnB (DM80_2549): nitrogen regulatory protein P-II [K04751]
- DM80_2819: sensory box protein [K07708; EC 2.7.13.3]
- ntrC (DM80_2820): nitrogen regulation protein NR [K07712]
- DM80_1930: glutamine synthetase, catalytic domain protein [K01915; EC 6.3.1.2]
- DM80_2802: glutamine synthetase, catalytic domain protein [K01915; EC 6.3.1.2]
- glnA (DM80_2818): glutamine synthetase, type I [K01915; EC 6.3.1.2]
- DM80_5104: glutamine synthetase, catalytic domain protein [K01915; EC 6.3.1.2]
- DM80_1788: HAMP domain protein [K13598; EC 2.7.13.3]
- DM80_1789: bacterial regulatory , Fis family protein [K13599]
- DM80_501: bacterial regulatory , Fis family protein [K07713]
- DM80_5146: short chain fatty acid transporter family protein [K02106]
- atoE (DM80_3458): short-chain fatty acids transporter [K02106]
- DM80_90: C4-dicarboxylate anaerobic carrier family protein [K02106]
- DM80_3237: acetyl-CoA C-acetyltransferase family protein [K00626; EC 2.3.1.9]
- DM80_2161: acetyl-CoA C-acetyltransferase family protein [K00626; EC 2.3.1.9]
- DM80_5561: acetyl-CoA C-acetyltransferase family protein [K00626; EC 2.3.1.9]
- DM80_5580: acetyl-CoA C-acetyltransferase family protein [K00626; EC 2.3.1.9]
- DM80_3122: acetyl-CoA C-acetyltransferase family protein [K00626; EC 2.3.1.9]
- DM80_2045: his Kinase A domain protein [K10125; EC 2.7.13.3]
- DM80_4767: his Kinase A domain protein [K10125; EC 2.7.13.3]
- DM80_2046: AAA domain family protein [K10126]
- DM80_4766: AAA domain family protein [K10126]
- dctA (DM80_2044): C4-dicarboxylate transport protein [K11103]
- DM80_1025: dicarboxylate symporter family protein [K11103]
- rpoN (DM80_2142): RNA polymerase sigma-54 factor [K03092]
- rpoN (DM80_5690): RNA polymerase sigma-54 factor [K03092]
- DM80_2324: hypothetical protein [K02650]
- DM80_1519: cheR methyltransferase, all-alpha domain protein [K00575; EC 2.1.1.80]
- DM80_4573: sensory box protein [K13924; EC 2.1.1.80, 3.1.1.61]
- DM80_3895: cheR methyltransferase, all-alpha domain protein [K13924; EC 2.1.1.80, 3.1.1.61]
- DM80_3488: methyl-accepting chemotaxis (MCP) signaling domain protein [K03406]
- DM80_3420: methyl-accepting chemotaxis (MCP) signaling domain protein [K03406]
- DM80_5164: methyl-accepting chemotaxis (MCP) signaling domain protein [K03406]
- DM80_211: hypothetical protein [K03406]
- DM80_2082: methyl-accepting chemotaxis (MCP) signaling domain protein [K03406]
- DM80_3997: methyl-accepting chemotaxis (MCP) signaling domain protein [K03406]
- DM80_4169: methyl-accepting chemotaxis (MCP) signaling domain protein [K03406]
- DM80_5499: hypothetical protein [K03406]
- DM80_29: hypothetical protein [K05874]
- DM80_1520: hypothetical protein [K05874]
- tar (DM80_4675): methyl-accepting chemotaxis protein II [K05874]
- DM80_5332: methyl-accepting chemotaxis (MCP) signaling domain protein [K05874]
- DM80_6546: hypothetical protein [K05874]
- aer (DM80_4741): aerotaxis receptor [K03776]
- DM80_1521: cheW-like domain protein [K03408]
- cheA (DM80_1522): chemotaxis protein CheA [K03407; EC 2.7.13.3]
- DM80_3677: HAMP domain protein [K03407; EC 2.7.13.3]
- cheY (DM80_1516): chemotaxis protein CheY [K03413]
- DM80_1523: response regulator [K03413]
- DM80_3673: response regulator [K03413]
- DM80_1517: cheB methylesterase family protein [K03412; EC 3.1.1.61, 3.5.1.44]
- DM80_4572: cheB methylesterase family protein [K03412; EC 3.1.1.61, 3.5.1.44]
- DM80_4116: cheR methyltransferase, SAM binding domain protein [K13486]
- DM80_4118: methyl-accepting chemotaxis (MCP) signaling domain protein [K13487]
- DM80_4117: cheW-like domain protein [K13488]
- DM80_4115: cheW-like domain protein [K13489]
- DM80_4114: cheW-like domain protein [K13490]
- DM80_4113: cheB methylesterase family protein [K13491; EC 3.1.1.61]
- DM80_3704: cheB methylesterase family protein [K13491; EC 3.1.1.61]
- DM80_3705: diguanylate cyclase domain protein [K11444; EC 2.7.7.65]
- DM80_5063: sensory box protein [K11711; EC 2.7.13.3]
- DM80_5064: bacterial regulatory s, luxR family protein [K11712]
- dctP (DM80_5062): C4-dicarboxylate-binding periplasmic protein [K11688]
- DM80_5061: tripartite ATP-independent periplasmic transporter, DctQ component family protein [K11689]
- DM80_5060: TRAP transporter, DctM subunit [K11690]
- DM80_4373: histidine kinase-, DNA gyrase B-, and HSP90-like ATPase family protein [K14986; EC 2.7.13.3]
- DM80_999: ABC transporter family protein [K10004; EC 7.4.2.1]
- DM80_1000: amino ABC transporter, permease , 3-TM region, His/Glu/Gln/Arg/opine family domain protein [K10002]
- DM80_1001: amino ABC transporter, permease , 3-TM region, His/Glu/Gln/Arg/opine family domain protein [K10003]
- DM80_1002: bacterial extracellular solute-binding s, 3 family protein [K10001]
- DM80_2793: bacterial extracellular solute-binding s, 3 family protein [K10001]
- DM80_2423: cyclic nucleotide-binding domain protein [K10914]
- DM80_3490: cyclic nucleotide-binding domain protein [K10914]
- DM80_4299: enoyl-CoA hydratase/isomerase family protein [K13816]
- glsA (DM80_5057): glutaminase A [K01425; EC 3.5.1.2]
- DM80_1822: his Kinase A domain protein [K15011; EC 2.7.13.3]
- DM80_1823: bacterial regulatory , Fis family protein [K15012]
- petA (DM80_1236): ubiquinol-cytochrome c reductase, iron-sulfur subunit [K00411; EC 7.1.1.8]
- petA (DM80_5958): ubiquinol-cytochrome c reductase, iron-sulfur subunit [K00411; EC 7.1.1.8]
- DM80_1235: hypothetical protein [K00412]
- DM80_1234: cytochrome C1 family protein [K00413]
- cyt (DM80_2500): cytochrome c-552 [K08738]
- DM80_1488: cytochrome c family protein [K08738]
- DM80_6354: cytochrome c family protein [K08738]
- DM80_6262: bacterial Cytochrome Ubiquinol Oxidase family protein [K00425; EC 7.1.1.7]
- cydA (DM80_2098): cytochrome d ubiquinol oxidase subunit 1 [K00425; EC 7.1.1.7]
- DM80_4688: bacterial Cytochrome Ubiquinol Oxidase family protein [K00425; EC 7.1.1.7]
- DM80_5616: bacterial Cytochrome Ubiquinol Oxidase family protein [K00425; EC 7.1.1.7]
- DM80_5731: bacterial Cytochrome Ubiquinol Oxidase family protein [K00425; EC 7.1.1.7]
- cydB (DM80_6263): cytochrome d ubiquinol oxidase, subunit II [K00426; EC 7.1.1.7]
- cydB (DM80_2097): cytochrome d ubiquinol oxidase, subunit II [K00426; EC 7.1.1.7]
- cydB (DM80_4687): cytochrome d ubiquinol oxidase, subunit II [K00426; EC 7.1.1.7]
- cydB (DM80_5617): cytochrome d ubiquinol oxidase, subunit II [K00426; EC 7.1.1.7]
- cydB (DM80_5732): cytochrome d ubiquinol oxidase, subunit II [K00426; EC 7.1.1.7]
- DM80_3290: cyd operon protein YbgT [K00424; EC 7.1.1.7]
- DM80_2096: cyd operon protein YbgT [K00424; EC 7.1.1.7]
- DM80_297: outer membrane efflux family protein [K12340]
- DM80_5281: outer membrane efflux family protein [K12340]
- DM80_4088: polysaccharide biosynthesis/export family protein [K01991]
- DM80_3575: polysaccharide biosynthesis/export family protein [K01991]
- DM80_4089: low molecular weight phosphotyrosine phosphatase family protein [K25307; EC 3.1.3.48]
- DM80_2839: low molecular weight phosphotyrosine phosphatase family protein [K25307; EC 3.1.3.48]
- DM80_4087: capsular exopolysaccharide family domain protein [K16692; EC 2.7.10.3]
- DM80_3574: cobQ/CobB/MinD/ParA nucleotide binding domain protein [K16692; EC 2.7.10.3]
- DM80_5277: autoinducer synthetase family protein [K13061; EC 2.3.1.184]
- DM80_5279: sigma-70, region 4 family protein [K19666]
- DM80_277: RNA polymerase sigma factor, sigma-70 family protein [K23514]
- DM80_276: fecR family protein [K07165]
- DM80_5099: his Kinase A domain protein [K20975; EC 2.7.13.3]
- flgM (DM80_1896): flagellar biosynthesis anti-sigma factor FlgM [K02398]
